A KEGG organism pathway
Organism: Bacillus velezensis UCMB5033 (Prokaryotes > Bacteria > Bacilli > Bacillus)
Derived from the reference map by orthology, which does not show that the pathway is active here.

Reaction sequence 1:
1) D-Galactose <=> alpha-D-Galactose (R10619, EC 5.1.3.3). Catalysed by aldose 1-epimerase: galM (RBAU_1821).
2) alpha-D-Galactose => alpha-D-Galactose 1-phosphate. ATP + alpha-D-Galactose <=> ADP + alpha-D-Galactose 1-phosphate (R01092, EC 2.7.1.6). Catalysed by galactokinase: galK (RBAU_1169), galK (RBAU_3677).
3) alpha-D-Galactose 1-phosphate + UDP-glucose <=> UDP-alpha-D-galactose + D-Glucose 1-phosphate. UDP-glucose + alpha-D-Galactose 1-phosphate <=> D-Glucose 1-phosphate + UDP-alpha-D-galactose (R00955, EC 2.7.7.12). Catalysed by UDPglucose--hexose-1-phosphate uridylyltransferase: galT (RBAU_1167), galT (RBAU_3676).
4) UDP-alpha-D-galactose <=> UDP-glucose. UDP-glucose <=> UDP-alpha-D-galactose (R00291, EC 5.1.3.2). Catalysed by UDP-glucose 4-epimerase: galE (RBAU_1168), galE (RBAU_3737).

Further reactions:
  D-Tagatose 6-phosphate <=> D-Tagatose 1,6-bisphosphate. D-Tagatose 6-phosphate + ATP <=> D-Tagatose 1,6-bisphosphate + ADP (R03236, EC 2.7.1.11). Catalysed by 6-phosphofructokinase 1: pfkA (RBAU_2763).
  D-Tagatose 6-phosphate <=> D-Tagatose 1,6-bisphosphate. CTP + D-Tagatose 6-phosphate <=> CDP + D-Tagatose 1,6-bisphosphate (R03237, EC 2.7.1.11). Catalysed by 6-phosphofructokinase 1: pfkA.
  D-Tagatose 6-phosphate <=> D-Tagatose 1,6-bisphosphate. UTP + D-Tagatose 6-phosphate <=> UDP + D-Tagatose 1,6-bisphosphate (R03238, EC 2.7.1.11). Catalysed by 6-phosphofructokinase 1: pfkA.
  D-Tagatose 6-phosphate <=> D-Tagatose 1,6-bisphosphate. ITP + D-Tagatose 6-phosphate <=> IDP + D-Tagatose 1,6-bisphosphate (R03239, EC 2.7.1.11). Catalysed by 6-phosphofructokinase 1: pfkA.
  D-Galactose <=> D-Tagatose (R13545, EC 5.3.1.4). Catalysed by L-arabinose isomerase: araA (RBAU_2723).
  alpha-D-Glucose <=> alpha-D-Glucose 6-phosphate. ATP + alpha-D-Glucose <=> ADP + alpha-D-Glucose 6-phosphate (R01786, EC 2.7.1.2). Catalysed by glucokinase: glcK (RBAU_2452).
  Lactose => Lactose 6'-phosphate. Protein N(pi)-phospho-L-histidine + Lactose <=> Protein histidine + Lactose 6'-phosphate (R04393, EC 2.7.1.207). Catalysed by lactose PTS system EIIA component: lacF (RBAU_1171); lactose PTS system EIICB component: lacE (RBAU_1170).
  Lactose 6'-phosphate => D-Galactose 6-phosphate. Lactose 6'-phosphate + H2O <=> beta-D-Glucose + D-Galactose 6-phosphate (R03256, EC 3.2.1.85). Catalysed by 6-phospho-beta-galactosidase: lacG (RBAU_1172).
  alpha-D-Galactosyl-(1->3)-1D-myo-inositol <=> D-Galactose + myo-Inositol. alpha-D-Galactosyl-(1->3)-1D-myo-inositol + H2O <=> myo-Inositol + D-Galactose (R01194, EC 3.2.1.22). Catalysed by alpha-galactosidase: melA (RBAU_2860).
  Raffinose => Sucrose. Raffinose + H2O <=> D-Galactose + Sucrose (R01103, EC 3.2.1.22). Catalysed by alpha-galactosidase: melA.
  Sucrose => D-Glucose + D-Fructose. Sucrose + H2O <=> D-Fructose + D-Glucose (R00801, EC 3.2.1.10, 3.2.1.20, 3.2.1.26). Catalysed by oligo-1,6-glucosidase: ycdG (RBAU_0282); alpha-glucosidase: yugT (RBAU_2962); beta-fructofuranosidase: fruA (RBAU_3318), sacA (RBAU_3662).
  Raffinose => Melibiose. Raffinose + H2O <=> Melibiose + D-Fructose (R02410, EC 3.2.1.26). Catalysed by beta-fructofuranosidase: fruA, sacA.
  Melibiose => D-Galactose + D-Glucose. Melibiose + H2O <=> D-Galactose + D-Glucose (R01101, EC 3.2.1.22). Catalysed by alpha-galactosidase: melA.
  Stachyose => D-Galactose + Raffinose. Stachyose + H2O <=> Raffinose + D-Galactose (R03634, EC 3.2.1.22). Catalysed by alpha-galactosidase: melA.
  Stachyose => D-Gal alpha 1->6D-Gal alpha 1->6D-Glucose. Stachyose + H2O <=> D-Gal alpha 1->6D-Gal alpha 1->6D-Glucose + D-Fructose (R03635, EC 3.2.1.26). Catalysed by beta-fructofuranosidase: fruA, sacA.
  D-Gal alpha 1->6D-Gal alpha 1->6D-Glucose => Melibiose + D-Galactose. D-Gal alpha 1->6D-Gal alpha 1->6D-Glucose + H2O <=> D-Galactose + Melibiose (R05549, EC 3.2.1.22). Catalysed by alpha-galactosidase: melA.
  D-Glucose 1-phosphate <=> UDP-glucose. UTP + D-Glucose 1-phosphate <=> Diphosphate + UDP-glucose (R00289, EC 2.7.7.9). Catalysed by UTP--glucose-1-phosphate uridylyltransferase: yngB (RBAU_1806), gtaB (RBAU_3421).
  D-Glucose 1-phosphate <=> alpha-D-Glucose 6-phosphate (R00959, EC 5.4.2.2). Catalysed by phosphoglucomutase: pgcA (RBAU_0920).
  3-beta-D-Galactosyl-sn-glycerol <=> Glycerol + D-Galactose. 3-beta-D-Galactosyl-sn-glycerol + H2O <=> D-Galactose + Glycerol (R01104, EC 3.2.1.22). Catalysed by alpha-galactosidase: melA.
  Epimelibiose <=> D-Mannose + D-Galactose. Epimelibiose + H2O <=> D-Mannose + D-Galactose (R01329, EC 3.2.1.22). Catalysed by alpha-galactosidase: melA.
  Melibiitol <=> D-Sorbitol + D-Galactose. Melibiitol + H2O <=> D-Sorbitol + D-Galactose (R02926, EC 3.2.1.22). Catalysed by alpha-galactosidase: melA.

This pathway is Galactose metabolism - Bacillus velezensis UCMB5033.
KEGG pathway bama00052
Class: Metabolism > Carbohydrate metabolism

Modules complete in this genome:
  Galactose degradation, Leloir pathway, galactose => alpha-D-glucose-1P (M00632)
  UDP-Gal biosynthesis, Gal => UDP-Gal (M00554)
